One subsystem of AGORA2 Escherichia coli 8 0586, a genome-scale metabolic model of Escherichia coli 8 0586, version 2.01: 9 reactions and 11 genes.

reaction | equation | compartment | EC | gene rule | PMID
Ferrochelatase, Cytosol | Fe2+ + Protoporphyrin => 2 proton + Protoheme | cytosol | - | BD70_RS04150 | -
Heme O synthase | Farnesyl diphosphate + Water + Protoheme => Heme O + Diphosphate | cytosol | 2.5.1.- | BD70_RS03915 | -
glutamate-1-semialdehyde aminotransferase | L-Glutamate 1-semialdehyde <=> 5-Amino-4-oxopentanoate | cytosol | 5.4.3.8 | BD70_RS02170 | -
Porphobilinogen Synthase | 2 5-Amino-4-oxopentanoate => 2 Water + proton + Porphobilinogen | cytosol | 4.2.1.24 | BD70_RS03595 | -
Hydroxymethylbilane Synthase | Water + 4 Porphobilinogen => Hydroxymethylbilane + 4 Ammonium | cytosol | 2.5.1.61, 4.3.1.8 | BD70_RS26425 | -
Uroporphyrinogen-Iii Synthase | Hydroxymethylbilane => Water + Uroporphyrinogen III | cytosol | 4.2.1.75 | (BD70_RS26420 or WP_000026069.1) or (WP_001275870.1 or BD70_RS03415) | -
Uroporphyrinogen Decarboxylase (Uroporphyrinogen Iii) | 4 proton + Uroporphyrinogen III => 4 Carbon dioxide + Coproporphyrinogen III | cytosol | 4.1.1.37 | BD70_RS27465 | -
Coproporphyrinogen Oxidase (O2 Required) | Coproporphyrinogen III + 2 proton + O2 => 2 Carbon dioxide + 2 Water + Protoporphyrinogen IX | cytosol | 1.3.3.3 | BD70_RS18940 | -
uroporphyrinogen decarboxylase (uroporphyrinogen I) | UroporphyrinogenI + 4 proton => 4 Carbon dioxide + Coproporphyrinogen I | cytosol | 4.1.1.37 | BD70_RS27465 | -

Subsystem: Heme synthesis